Cardiolipin Biosynthesis CL(14:0/15:0/a-15:0/19:0) (PW201186)

Organism: Homo sapiens
Category: Metabolic

Reactions among these elements
1. Dihydroxyacetone phosphate + NADH => Glycerol 3-phosphate + NAD; catalysed by Glycerol-3-phosphate dehydrogenase [NAD(+)], cytoplasmic (GPD1)
2. CDP-DG(14:0/15:0) + Glycerol 3-phosphate => PGP(14:0/15:0) + Cytidine monophosphate; catalysed by CDP-diacylglycerol--glycerol-3-phosphate 3-phosphatidyltransferase, mitochondrial
3. Tetradecanoyl-CoA  + Glycerol 3-phosphate => Coenzyme A + LysoPA(14:0/0:0); catalysed by Glycerol-3-phosphate acyltransferase (GPAM), glycerol-3-phosphate acyltransferase
4. LysoPA(14:0/0:0) + Pentadecanoyl-CoA => Coenzyme A + PA(14:0/15:0); catalysed by 1-Acyl-sn-glycerol-3-phosphate acyltransferase epsilon

Proteins
Glycerol-3-phosphate dehydrogenase [NAD(+)], cytoplasmic (GPD1, P21695); 1-Acyl-sn-glycerol-3-phosphate acyltransferase epsilon (AGPAT5, Q9NUQ2); Phosphatidate cytidylyltransferase 2 (CDS2, O95674); CDP-diacylglycerol--glycerol-3-phosphate 3-phosphatidyltransferase, mitochondrial (PGS1, Q32NB8); Phosphatidylglycerophosphatase and protein-tyrosine phosphatase 1 (PTPMT1, Q8WUK0); Glycerol-3-phosphate acyltransferase

Genes in the diagram
GPAM

Metabolites
CDP-DG(14:0/15:0); Coenzyme A; Cytidine monophosphate; Cytidine triphosphate; Dihydroxyacetone phosphate; Glycerol 3-phosphate; Hydrogen Ion; LysoPA(14:0/0:0); NAD; NADH; PA(14:0/15:0); Pentadecanoyl-CoA; PG(16:0/16:0); PGP(14:0/15:0); Phosphate; Pyrophosphate; Tetradecanoyl-CoA ; Water

Summary
Cardiolipin (CL) is an important component of the inner mitochondrial membrane where it constitutes about 20% of the total lipid composition. It is essential for the optimal function of numerous enzymes that are involved in mitochondrial energy metabolism (Wikipedia). Cardiolipin biosynthesis occurs mainly in the mitochondria, but there also exists an alternative synthesis route for CDP-diacylglycerol that takes place in the endoplasmic reticulum. This second route may supplement this pathway. All membrane-localized enzymes are coloured dark green in the image. First, dihydroxyacetone phosphate (or glycerone phosphate) from glycolysis is used by the cytosolic enzyme glycerol-3-phosphate dehydrogenase [NAD(+)] to synthesize sn-glycerol 3-phosphate. Second, the mitochondrial outer membrane enzyme glycerol-3-phosphate acyltransferase esterifies an acyl-group to the sn-1 position of sn-glycerol 3-phosphate to form 1-acyl-sn-glycerol 3-phosphate (lysophosphatidic acid or LPA). Third, the enzyme 1-acyl-sn-glycerol-3-phosphate acyltransferase converts LPA into phosphatidic acid (PA or 1,2-diacyl-sn-glycerol 3-phosphate) by esterifying an acyl-group to the sn-2 position of the glycerol backbone. PA is then transferred to the inner mitochondrial membrane to continue cardiolipin synthesis. Fourth, magnesium-dependent phosphatidate cytidylyltransferase catalyzes the conversion of PA into CDP-diacylglycerol. Fifth, CDP-diacylglycerol--glycerol-3-phosphate 3-phosphatidyltransferase synthesizes phosphatidylglycerophosphate (PGP). Sixth, phosphatidylglycerophosphatase and protein-tyrosine phosphatase dephosphorylates PGP to form phosphatidylglycerol (PG). Last, cardiolipin synthase catalyzes the synthesis of cardiolipin by transferring a phosphatidyl group from a second CDP-diacylglycerol to PG. It requires a divalent metal cation cofactor.

References
PMID 16678169, PMID 21173190, PMID 22409430, PMID 16460752